# Glutathione metabolism - Francisella tularensis subsp. tularensis FSC198
KEGG pathway ftf00480
Organism: Francisella tularensis subsp. tularensis FSC198 (Prokaryotes > Bacteria > other Gammaproteobacteria > Francisella)
Genes are placed on KEGG's reference pathway by orthology. The organism may not use every step.
Class: Metabolism > Metabolism of other amino acids

[Glutathione biosynthesis, glutamate => glutathione (module M00118, complete in this genome)]
1. L-Glutamate => gamma-L-Glutamyl-L-cysteine. ATP + L-Glutamate + L-Cysteine <=> ADP + Orthophosphate + gamma-L-Glutamyl-L-cysteine (R00894, EC 6.3.2.2). Catalysed by glutamate---cysteine ligase: gshA (FTF0367c).
2. gamma-L-Glutamyl-L-cysteine => Glutathione. ATP + gamma-L-Glutamyl-L-cysteine + Glycine <=> ADP + Orthophosphate + Glutathione (R00497, EC 6.3.2.3). Catalysed by glutathione synthase: gshB (FTF0926).

[Further reactions]
  NADPH + Glutathione disulfide => NADP+ + Glutathione. 2 Glutathione + NADP+ <=> Glutathione disulfide + NADPH + H+ (R00115, EC 1.8.1.7). Catalysed by glutathione reductase (NADPH): gor (FTF0955c).
  Glutathione => Glutathione disulfide. Hydrogen peroxide + 2 Glutathione <=> Glutathione disulfide + 2 H2O (R00274, EC 1.11.1.9). Catalysed by glutathione peroxidase: FTF0733.
  Glutathione => Cys-Gly + L-Glutamate. Glutathione + H2O <=> Cys-Gly + L-Glutamate (R00494, EC 3.4.19.13). Catalysed by gamma-glutamyltranspeptidase / glutathione hydrolase: ggt (FTF1181c).
  Cys-Gly => Glycine + L-Cysteine. Cys-Gly + H2O <=> L-Cysteine + Glycine (R00899, EC 3.4.11.1, 3.4.11.2). Catalysed by leucyl aminopeptidase: pepA (FTF1318c), FTF1094c; aminopeptidase N: pepN (FTF1793c).
  Glutathione + L-Amino acid => (5-L-Glutamyl)-L-amino acid + Cys-Gly. Glutathione + L-Amino acid <=> Cys-Gly + (5-L-Glutamyl)-L-amino acid (R01262, EC 2.3.2.2). Catalysed by gamma-glutamyltranspeptidase / glutathione hydrolase: ggt.
  R-S-Glutathione => R-S-Cysteinylglycine + L-Glutamate. R-S-Glutathione + H2O <=> R-S-Cysteinylglycine + L-Glutamate (R03916, EC 2.3.2.2). Catalysed by gamma-glutamyltranspeptidase / glutathione hydrolase: ggt.
  R-S-Cysteinylglycine => S-Substituted L-cysteine + Glycine. R-S-Cysteinylglycine + H2O <=> S-Substituted L-cysteine + Glycine (R04951, EC 3.4.11.1, 3.4.11.2). Catalysed by leucyl aminopeptidase: pepA, FTF1094c; aminopeptidase N: pepN.
  NADP+ => NADPH. Isocitrate + NADP+ <=> 2-Oxoglutarate + CO2 + NADPH + H+ (R00267, EC 1.1.1.42). Catalysed by isocitrate dehydrogenase: idh (FTF1526c).
  Putrescine => Spermidine. S-Adenosylmethioninamine + Putrescine <=> 5'-Methylthioadenosine + Spermidine (R01920, EC 2.5.1.16). Catalysed by spermidine synthase: speE (FTF0431).
  Cadaverine => Aminopropylcadaverine. S-Adenosylmethioninamine + Cadaverine <=> 5'-Methylthioadenosine + Aminopropylcadaverine (R08359, EC 2.5.1.16). Catalysed by spermidine synthase: speE.

[Modules complete in this genome]
  Glutathione biosynthesis, glutamate => glutathione (M00118)
